Citrate cycle (TCA cycle) in Treponema pallidum subsp. pallidum (strain SS14)
Subsystem of Path2Models BMID000000141311, a genome-scale metabolic model of Treponema pallidum subsp. pallidum (strain SS14). It holds 5 reactions and 4 genes.
The model assigns no subsystems; reactions are grouped by the KEGG pathway of their KEGG reaction, so a group may be only a fragment of its pathway. Arrows are two-way because the pipeline did not curate directions.

- H(+) + oxaloacetate + GTP <=> CO(2) + GDP(2-) + phosphoenolpyruvate in the intracellular. GTP:oxaloacetate carboxy-lyase (adding GTP;phosphoenolpyruvate-forming) (EC 4.1.1.32), encoded by TPASS_0122.
- H(+) + CO(2) + phosphoenolpyruvate + IDP <=> ITP(3-) + oxaloacetate in the intracellular. ITP:oxaloacetate carboxy-lyase (adding ITP; phosphoenolpyruvate-forming) (EC 4.1.1.32, 4.1.1.49), encoded by TPASS_0122.
- CO(2) + ADP + phosphoenolpyruvate <=> ATP + oxaloacetate in the intracellular. ATP:oxaloacetate carboxy-lyase (transphosphorylating;phosphoenolpyruvate-forming) (EC 4.1.1.49), encoded by TPASS_0122.
- pyruvate + ATP + bicarbonate <=> H(+) + oxaloacetate + ADP + phosphate in the intracellular. Pyruvate:carbon-dioxide ligase (ADP-forming) (EC 6.4.1.1), encoded by TPASS_0056 or TPASS_0057.
- H(+) + CO(2) + reduced ferredoxin + acetyl-CoA(4-) <=> CoA + oxidized ferredoxin + pyruvate in the intracellular. pyruvate:ferredoxin 2-oxidoreductase (CoA-acetylating) (EC 1.2.7.-, 1.2.7.1), encoded by TPASS_0939.